One subsystem of Enterobacter-Hormaechei (paromita98/RECONSTRUCTION-OF-GENOME-SCALE-METABOLIC-MODEL), a genome-scale metabolic model of Enterobacter hormaechei: 8 reactions.

reaction | equation | compartment | EC | gene rule | PMID
3alpha-Hydroxy-5beta-cholanate:NAD+ oxidoreductase | NAD + Lithocholate <-> H+ + NADH + 3-Oxo-5beta-cholanate | cytosol | 1.1.1.52 | - | -
lithocholate dehydrogenase | NADP + Lithocholate <-> H+ + NADPH + 3-Oxo-5beta-cholanate | cytosol | 1.1.1.392 | - | -
3beta-hydroxycholanate 3-dehydrogenase (NAD+) forming isoLCA | NAD + Isolithocholate <-> H+ + NADH + 3-Oxo-5beta-cholanate | cytosol | 1.1.1.391 | - | -
3beta-hydroxycholanate 3-dehydrogenase (NADP+) forming isoLCA | NADP + Isolithocholate <-> H+ + NADPH + 3-Oxo-5beta-cholanate | cytosol | 1.1.1.393 | - | -
3beta-hydroxycholanate 3-dehydrogenase (NAD+) forming isoDCA | NAD + 3beta,12alpha-dihydroxy-5beta-cholan-24-oate <-> H+ + NADH + (5beta,12alpha)-12-hydroxy-3-oxocholan-24-oate | cytosol | 1.1.1.391 | - | -
3alpha-hydroxycholanate dehydrogenase (NADP+) utilizing DCA | NADP + Deoxycholate <-> H+ + NADPH + (5beta,12alpha)-12-hydroxy-3-oxocholan-24-oate | cytosol | 1.1.1.392 | - | -
3alpha-hydroxycholanate dehydrogenase (NAD+) utilizing DCA | NAD + Deoxycholate <-> H+ + NADH + (5beta,12alpha)-12-hydroxy-3-oxocholan-24-oate | cytosol | - | - | -
3beta-hydroxycholanate 3-dehydrogenase (NADP+) forming isoDCA | NADP + 3beta,12alpha-dihydroxy-5beta-cholan-24-oate <-> H+ + NADPH + (5beta,12alpha)-12-hydroxy-3-oxocholan-24-oate | cytosol | 1.1.1.393 | - | -

Subsystem: ISOBILE-BIOSYN